model_acaldus2 (ruirnunes/MicrobialCommunity): Nicotinate and nicotinamide metabolism
Organism: an organism or community that the file does not name
18 reactions and 12 genes.

1. NAD+ + H2O => AMP + Nicotinamide D-ribonucleotide (R00103__cytop), EC 3.6.1.9, 3.6.1.22
   NAD+ + H2O → Nicotinamide D-ribonucleotide + AMP + H+  (cytoplasmic)
   Genes: Atc_2819
   KEGG R00103

2. Nicotinamide D-ribonucleotide + H2O => Nicotinamide-beta-riboside + Orthophosphate (R02323__cytop), EC 3.1.3.5
   Nicotinamide D-ribonucleotide + H2O + H+ → Nicotinamide-beta-riboside + Orthophosphate  (cytoplasmic)
   Genes: Atc_0305
   KEGG R02323

3. Nicotinamide-beta-riboside + Orthophosphate => Nicotinamide + alpha-D-Ribose 1-phosphate (R02294__cytop), EC 2.4.2.1
   Nicotinamide-beta-riboside + Orthophosphate → Nicotinamide + alpha-D-Ribose 1-phosphate + H+  (cytoplasmic)
   Genes: Atc_2490 or Atc_2432
   KEGG R02294

4. Nicotinamide + H2O => Nicotinate + Ammonia (R01268__cytop), EC 3.5.1.19
   Nicotinamide + H2O → Ammonia + Nicotinate  (cytoplasmic)
   KEGG R01268

5. Nicotinate + 5-Phospho-alpha-D-ribose 1-diphosphate + ATP + H2O + H+ => Nicotinate D-ribonucleotide + Diphosphate + ADP + Orthophosphate (R01724__cytop), EC 6.3.4.21
   ATP + H2O + 5-Phospho-alpha-D-ribose 1-diphosphate + H+ + Nicotinate → ADP + Diphosphate + Nicotinate D-ribonucleotide + Orthophosphate  (cytoplasmic)
   KEGG R01724

6. ATP + Nicotinate D-ribonucleotide => Diphosphate + Deamino-NAD+ (R03005__cytop), EC 2.7.7.18, 2.7.7.1
   Nicotinate D-ribonucleotide + ATP → Diphosphate + Deamino-NAD+  (cytoplasmic)
   Genes: Atc_2824
   KEGG R03005

7. ATP + Deamino-NAD+ + L-Glutamine + H2O => AMP + Diphosphate + NAD+ + L-Glutamate (R00257__cytop), EC 6.3.5.1
   L-Glutamine + Deamino-NAD+ + ATP + H2O → Diphosphate + AMP + NAD+ + L-Glutamate  (cytoplasmic)
   Genes: Atc_2436
   KEGG R00257

8. ATP + Deamino-NAD+ + Ammonia => AMP + Diphosphate + NAD+ (R00189__cytop), EC 6.2.1.39
   Ammonia + Deamino-NAD+ + ATP → Diphosphate + AMP + NAD+  (cytoplasmic)
   KEGG R00189

9. Deamino-NAD+ + H2O => AMP + Nicotinate D-ribonucleotide (R03004__cytop), EC 3.6.1.9, 3.6.1.22
   Deamino-NAD+ + H2O → AMP + Nicotinate D-ribonucleotide  (cytoplasmic)
   Genes: Atc_2819
   KEGG R03004

10. Nicotinate D-ribonucleotide + H2O => Nicotinate D-ribonucleoside + Orthophosphate (R03346__cytop), EC 3.1.3.5
   Nicotinate D-ribonucleotide + H2O → Nicotinate D-ribonucleoside + Orthophosphate  (cytoplasmic)
   Genes: Atc_0305
   KEGG R03346

11. Nicotinate D-ribonucleoside + Orthophosphate => Nicotinate + alpha-D-Ribose 1-phosphate + H+ (R02295__cytop), EC 2.4.2.1
   Nicotinate D-ribonucleoside + Orthophosphate → alpha-D-Ribose 1-phosphate + H+ + Nicotinate  (cytoplasmic)
   Genes: Atc_2490 or Atc_2432
   KEGG R02295

12. ATP + Nicotinamide D-ribonucleotide => Diphosphate + NAD+ (R00137__cytop), EC 2.7.7.18, 2.7.7.1
   Nicotinamide D-ribonucleotide + ATP + H+ → Diphosphate + NAD+  (cytoplasmic)
   Genes: Atc_2824
   KEGG R00137

13. Nicotinamide D-ribonucleotide + H2O => Nicotinate D-ribonucleotide + Ammonia (R02322__cytop), EC 3.5.1.42
   Nicotinamide D-ribonucleotide + H2O + H+ → Ammonia + Nicotinate D-ribonucleotide  (cytoplasmic)
   Genes: Atc_1686
   KEGG R02322

14. L-Aspartate + Fumarate => Succinate + Iminoaspartate (R00481__cytop), EC 1.4.3.16
   L-Aspartate + Fumarate → Succinate + Iminoaspartate  (cytoplasmic)
   Genes: Atc_2306
   KEGG R00481

15. Iminoaspartate + Glycerone phosphate => Quinolinate + 2 H2O + Orthophosphate (R04292__cytop), EC 2.5.1.72
   Iminoaspartate + Glycerone phosphate → Quinolinate + Orthophosphate + 2 H2O  (cytoplasmic)
   Genes: Atc_2792
   KEGG R04292

16. Quinolinate + 5-Phospho-alpha-D-ribose 1-diphosphate => Nicotinate D-ribonucleotide + Diphosphate + CO2 (R03348__cytop), EC 2.4.2.19
   Quinolinate + 5-Phospho-alpha-D-ribose 1-diphosphate + H+ → Diphosphate + CO2 + Nicotinate D-ribonucleotide  (cytoplasmic)
   Genes: Atc_0720
   KEGG R03348

17. ATP + NAD+ => ADP + NADP+ (R00104__cytop), EC 2.7.1.23
   ATP + NAD+ → NADP+ + ADP  (cytoplasmic)
   Genes: Atc_0399
   KEGG R00104

18. NAD+ + H2O => Nicotinamide + ADP-ribose (R00102__cytop), EC 3.2.2.5, 3.2.2.6
   NAD+ + H2O → Nicotinamide + ADP-ribose + H+  (cytoplasmic)
   Genes: Atc_1003
   KEGG R00102